Pathway: Fatty acid metabolism - Melampsora larici-populina
KEGG pathway mlr01212
Organism: Melampsora larici-populina (Eukaryotes > Fungi > Basidiomycetes > Pucciniomycetes)
Genes are placed on KEGG's reference pathway by orthology. The organism may not use every step.
Class: Pathway map

## Fatty acid biosynthesis, elongation (module M00083, complete in this genome)
1. Acetyl-[acyl-carrier protein] + Malonyl-[acyl-carrier protein] => Acetoacetyl-[acp]. Acetyl-[acyl-carrier protein] + Malonyl-[acyl-carrier protein] <=> Acetoacetyl-[acp] + CO2 + Acyl-carrier protein (R04355, EC 2.3.1.86). Catalysed by fatty acid synthase subunit alpha, fungi type: MELLADRAFT_45383.
2. Acetoacetyl-[acp] => (3R)-3-Hydroxybutanoyl-[acyl-carrier protein]. (3R)-3-Hydroxybutanoyl-[acyl-carrier protein] + NADP+ <=> Acetoacetyl-[acp] + NADPH + H+ (R04533, EC 1.1.1.100, 2.3.1.86). Catalysed by 3-oxoacyl-[acyl-carrier protein] reductase: MELLADRAFT_52674; fatty acid synthase subunit alpha, fungi type: MELLADRAFT_45383.
3. (3R)-3-Hydroxybutanoyl-[acyl-carrier protein] => But-2-enoyl-[acyl-carrier protein]. (3R)-3-Hydroxybutanoyl-[acyl-carrier protein] <=> But-2-enoyl-[acyl-carrier protein] + H2O (R04428, EC 2.3.1.86). Catalysed by fatty acid synthase subunit beta, fungi type: MELLADRAFT_115404, MELLADRAFT_79679.
4. But-2-enoyl-[acyl-carrier protein] => Butyryl-[acp]. Butyryl-[acp] + NADP+ <=> But-2-enoyl-[acyl-carrier protein] + NADPH + H+ (R04430, EC 2.3.1.86, 1.3.1.-). Catalysed by fatty acid synthase subunit beta, fungi type: MELLADRAFT_115404, MELLADRAFT_79679; mitochondrial enoyl-[acyl-carrier protein] reductase / trans-2-enoyl-CoA reductase: MELLADRAFT_89254.
5. Butyryl-[acp] + Malonyl-[acyl-carrier protein] => 3-Oxohexanoyl-[acp]. Butyryl-[acp] + Malonyl-[acyl-carrier protein] <=> 3-Oxohexanoyl-[acp] + CO2 + Acyl-carrier protein (R04952, EC 2.3.1.86). Catalysed by fatty acid synthase subunit alpha, fungi type: MELLADRAFT_45383.
6. 3-Oxohexanoyl-[acp] => (3R)-3-Hydroxyhexanoyl-[acyl-carrier protein]. (3R)-3-Hydroxyhexanoyl-[acyl-carrier protein] + NADP+ <=> 3-Oxohexanoyl-[acp] + NADPH + H+ (R04953, EC 1.1.1.100, 2.3.1.86). Catalysed by 3-oxoacyl-[acyl-carrier protein] reductase: MELLADRAFT_52674; fatty acid synthase subunit alpha, fungi type: MELLADRAFT_45383.
7. (3R)-3-Hydroxyhexanoyl-[acyl-carrier protein] => trans-Hex-2-enoyl-[acp]. (3R)-3-Hydroxyhexanoyl-[acyl-carrier protein] <=> trans-Hex-2-enoyl-[acp] + H2O (R04954, EC 2.3.1.86). Catalysed by fatty acid synthase subunit beta, fungi type: MELLADRAFT_115404, MELLADRAFT_79679.
8. trans-Hex-2-enoyl-[acp] => Hexanoyl-[acp]. Hexanoyl-[acp] + NADP+ <=> trans-Hex-2-enoyl-[acp] + NADPH + H+ (R04956, EC 2.3.1.86, 1.3.1.-). Catalysed by fatty acid synthase subunit beta, fungi type: MELLADRAFT_115404, MELLADRAFT_79679; mitochondrial enoyl-[acyl-carrier protein] reductase / trans-2-enoyl-CoA reductase: MELLADRAFT_89254.
9. Hexanoyl-[acp] + Malonyl-[acyl-carrier protein] => 3-Oxooctanoyl-[acp]. Hexanoyl-[acp] + Malonyl-[acyl-carrier protein] <=> 3-Oxooctanoyl-[acp] + CO2 + Acyl-carrier protein (R04957, EC 2.3.1.86). Catalysed by fatty acid synthase subunit alpha, fungi type: MELLADRAFT_45383.
10. 3-Oxooctanoyl-[acp] => (3R)-3-Hydroxyoctanoyl-[acyl-carrier protein]. (3R)-3-Hydroxyoctanoyl-[acyl-carrier protein] + NADP+ <=> 3-Oxooctanoyl-[acp] + NADPH + H+ (R04536, EC 1.1.1.100, 2.3.1.86). Catalysed by 3-oxoacyl-[acyl-carrier protein] reductase: MELLADRAFT_52674; fatty acid synthase subunit alpha, fungi type: MELLADRAFT_45383.
11. (3R)-3-Hydroxyoctanoyl-[acyl-carrier protein] => trans-Oct-2-enoyl-[acp]. (3R)-3-Hydroxyoctanoyl-[acyl-carrier protein] <=> trans-Oct-2-enoyl-[acp] + H2O (R04537, EC 2.3.1.86). Catalysed by fatty acid synthase subunit beta, fungi type: MELLADRAFT_115404, MELLADRAFT_79679.
12. trans-Oct-2-enoyl-[acp] => Octanoyl-[acp]. Octanoyl-[acp] + NADP+ <=> trans-Oct-2-enoyl-[acp] + NADPH + H+ (R04959, EC 2.3.1.86, 1.3.1.-). Catalysed by fatty acid synthase subunit beta, fungi type: MELLADRAFT_115404, MELLADRAFT_79679; mitochondrial enoyl-[acyl-carrier protein] reductase / trans-2-enoyl-CoA reductase: MELLADRAFT_89254.
13. Octanoyl-[acp] + Malonyl-[acyl-carrier protein] => 3-Oxodecanoyl-[acp]. Octanoyl-[acp] + Malonyl-[acyl-carrier protein] <=> 3-Oxodecanoyl-[acp] + CO2 + Acyl-carrier protein (R04960, EC 2.3.1.86). Catalysed by fatty acid synthase subunit alpha, fungi type: MELLADRAFT_45383.
14. 3-Oxodecanoyl-[acp] => (3R)-3-Hydroxydecanoyl-[acyl-carrier protein]. (3R)-3-Hydroxydecanoyl-[acyl-carrier protein] + NADP+ <=> 3-Oxodecanoyl-[acp] + NADPH (R04534, EC 1.1.1.100, 2.3.1.86). Catalysed by 3-oxoacyl-[acyl-carrier protein] reductase: MELLADRAFT_52674; fatty acid synthase subunit alpha, fungi type: MELLADRAFT_45383.
15. (3R)-3-Hydroxydecanoyl-[acyl-carrier protein] => trans-Dec-2-enoyl-[acp]. (3R)-3-Hydroxydecanoyl-[acyl-carrier protein] <=> trans-Dec-2-enoyl-[acp] + H2O (R04535, EC 2.3.1.86). Catalysed by fatty acid synthase subunit beta, fungi type: MELLADRAFT_115404, MELLADRAFT_79679.
16. trans-Dec-2-enoyl-[acp] => Decanoyl-[acp]. Decanoyl-[acp] + NADP+ <=> trans-Dec-2-enoyl-[acp] + NADPH + H+ (R04962, EC 2.3.1.86, 1.3.1.-). Catalysed by fatty acid synthase subunit beta, fungi type: MELLADRAFT_115404, MELLADRAFT_79679; mitochondrial enoyl-[acyl-carrier protein] reductase / trans-2-enoyl-CoA reductase: MELLADRAFT_89254.
17. Decanoyl-[acp] + Malonyl-[acyl-carrier protein] => 3-Oxododecanoyl-[acp]. Decanoyl-[acp] + Malonyl-[acyl-carrier protein] <=> 3-Oxododecanoyl-[acp] + CO2 + Acyl-carrier protein (R04963, EC 2.3.1.86). Catalysed by fatty acid synthase subunit alpha, fungi type: MELLADRAFT_45383.
18. 3-Oxododecanoyl-[acp] => (3R)-3-Hydroxydodecanoyl-[acyl-carrier protein]. (3R)-3-Hydroxydodecanoyl-[acyl-carrier protein] + NADP+ <=> 3-Oxododecanoyl-[acp] + NADPH + H+ (R04964, EC 1.1.1.100, 2.3.1.86). Catalysed by 3-oxoacyl-[acyl-carrier protein] reductase: MELLADRAFT_52674; fatty acid synthase subunit alpha, fungi type: MELLADRAFT_45383.
19. (3R)-3-Hydroxydodecanoyl-[acyl-carrier protein] => trans-Dodec-2-enoyl-[acp]. (3R)-3-Hydroxydodecanoyl-[acyl-carrier protein] <=> trans-Dodec-2-enoyl-[acp] + H2O (R04965, EC 2.3.1.86). Catalysed by fatty acid synthase subunit beta, fungi type: MELLADRAFT_115404, MELLADRAFT_79679.
20. trans-Dodec-2-enoyl-[acp] => Dodecanoyl-[acyl-carrier protein]. Dodecanoyl-[acyl-carrier protein] + NADP+ <=> trans-Dodec-2-enoyl-[acp] + NADPH + H+ (R04725, EC 2.3.1.86, 1.3.1.-). Catalysed by fatty acid synthase subunit beta, fungi type: MELLADRAFT_115404, MELLADRAFT_79679; mitochondrial enoyl-[acyl-carrier protein] reductase / trans-2-enoyl-CoA reductase: MELLADRAFT_89254.
21. Dodecanoyl-[acyl-carrier protein] + Malonyl-[acyl-carrier protein] => 3-Oxotetradecanoyl-[acp]. Dodecanoyl-[acyl-carrier protein] + Malonyl-[acyl-carrier protein] <=> 3-Oxotetradecanoyl-[acp] + CO2 + Acyl-carrier protein (R04726, EC 2.3.1.86). Catalysed by fatty acid synthase subunit alpha, fungi type: MELLADRAFT_45383.
22. 3-Oxotetradecanoyl-[acp] => (3R)-3-Hydroxytetradecanoyl-[acyl-carrier protein]. (3R)-3-Hydroxytetradecanoyl-[acyl-carrier protein] + NADP+ <=> 3-Oxotetradecanoyl-[acp] + NADPH + H+ (R04566, EC 1.1.1.100, 2.3.1.86). Catalysed by 3-oxoacyl-[acyl-carrier protein] reductase: MELLADRAFT_52674; fatty acid synthase subunit alpha, fungi type: MELLADRAFT_45383.
23. (3R)-3-Hydroxytetradecanoyl-[acyl-carrier protein] => trans-Tetradec-2-enoyl-[acp]. (3R)-3-Hydroxytetradecanoyl-[acyl-carrier protein] <=> trans-Tetradec-2-enoyl-[acp] + H2O (R04568, EC 2.3.1.86). Catalysed by fatty acid synthase subunit beta, fungi type: MELLADRAFT_115404, MELLADRAFT_79679.
24. trans-Tetradec-2-enoyl-[acp] => Tetradecanoyl-[acp]. Tetradecanoyl-[acp] + NADP+ <=> trans-Tetradec-2-enoyl-[acp] + NADPH + H+ (R04967, EC 2.3.1.86, 1.3.1.-). Catalysed by fatty acid synthase subunit beta, fungi type: MELLADRAFT_115404, MELLADRAFT_79679; mitochondrial enoyl-[acyl-carrier protein] reductase / trans-2-enoyl-CoA reductase: MELLADRAFT_89254.
25. Tetradecanoyl-[acp] + Malonyl-[acyl-carrier protein] => 3-Oxohexadecanoyl-[acp]. Tetradecanoyl-[acp] + Malonyl-[acyl-carrier protein] <=> 3-Oxohexadecanoyl-[acp] + CO2 + Acyl-carrier protein (R04968, EC 2.3.1.86). Catalysed by fatty acid synthase subunit alpha, fungi type: MELLADRAFT_45383.
26. 3-Oxohexadecanoyl-[acp] => (3R)-3-Hydroxypalmitoyl-[acyl-carrier protein]. (3R)-3-Hydroxypalmitoyl-[acyl-carrier protein] + NADP+ <=> 3-Oxohexadecanoyl-[acp] + NADPH + H+ (R04543, EC 1.1.1.100, 2.3.1.86). Catalysed by 3-oxoacyl-[acyl-carrier protein] reductase: MELLADRAFT_52674; fatty acid synthase subunit alpha, fungi type: MELLADRAFT_45383.
27. (3R)-3-Hydroxypalmitoyl-[acyl-carrier protein] => trans-Hexadec-2-enoyl-[acp]. (3R)-3-Hydroxypalmitoyl-[acyl-carrier protein] <=> trans-Hexadec-2-enoyl-[acp] + H2O (R04544, EC 2.3.1.86). Catalysed by fatty acid synthase subunit beta, fungi type: MELLADRAFT_115404, MELLADRAFT_79679.
28. trans-Hexadec-2-enoyl-[acp] => Hexadecanoyl-[acp]. Hexadecanoyl-[acp] + NADP+ <=> trans-Hexadec-2-enoyl-[acp] + NADPH + H+ (R04970, EC 2.3.1.86, 1.3.1.-). Catalysed by fatty acid synthase subunit beta, fungi type: MELLADRAFT_115404, MELLADRAFT_79679; mitochondrial enoyl-[acyl-carrier protein] reductase / trans-2-enoyl-CoA reductase: MELLADRAFT_89254.

## beta-Oxidation (module M00087, complete in this genome)
1. Palmitoyl-CoA => trans-Hexadec-2-enoyl-CoA. Palmitoyl-CoA + FAD <=> trans-Hexadec-2-enoyl-CoA + FADH2 (R01279, EC 1.3.3.6, 1.3.8.7). Catalysed by acyl-CoA oxidase: MELLADRAFT_46146, MELLADRAFT_46896; acyl-CoA dehydrogenase: MELLADRAFT_42430, MELLADRAFT_45930.
2. trans-Hexadec-2-enoyl-CoA <=> (S)-3-Hydroxyhexadecanoyl-CoA. (S)-3-Hydroxyhexadecanoyl-CoA <=> trans-Hexadec-2-enoyl-CoA + H2O (R04738, EC 4.2.1.17). Catalysed by enoyl-CoA hydratase: MELLADRAFT_34335.
3. (S)-3-Hydroxyhexadecanoyl-CoA <=> 3-Oxopalmitoyl-CoA. (S)-3-Hydroxyhexadecanoyl-CoA + NAD+ <=> 3-Oxopalmitoyl-CoA + NADH + H+ (R04737, EC 1.1.1.35). Catalysed by 3-hydroxyacyl-CoA dehydrogenase: MELLADRAFT_72978.
4. 3-Oxopalmitoyl-CoA <=> Tetradecanoyl-CoA + Acetyl-CoA. Tetradecanoyl-CoA + Acetyl-CoA <=> CoA + 3-Oxopalmitoyl-CoA (R03991, EC 2.3.1.16). Catalysed by acetyl-CoA acyltransferase 2: MELLADRAFT_47555; acetyl-CoA acyltransferase 1: MELLADRAFT_117759, MELLADRAFT_47782, MELLADRAFT_67960.
5. Tetradecanoyl-CoA => trans-Tetradec-2-enoyl-CoA. Tetradecanoyl-CoA + FAD <=> trans-Tetradec-2-enoyl-CoA + FADH2 (R03990, EC 1.3.3.6, 1.3.8.7). Catalysed by acyl-CoA oxidase: MELLADRAFT_46146, MELLADRAFT_46896; acyl-CoA dehydrogenase: MELLADRAFT_42430, MELLADRAFT_45930.
6. trans-Tetradec-2-enoyl-CoA <=> (S)-3-Hydroxytetradecanoyl-CoA. (S)-3-Hydroxytetradecanoyl-CoA <=> trans-Tetradec-2-enoyl-CoA + H2O (R04740, EC 4.2.1.17). Catalysed by enoyl-CoA hydratase: MELLADRAFT_34335.
7. (S)-3-Hydroxytetradecanoyl-CoA <=> 3-Oxotetradecanoyl-CoA. (S)-3-Hydroxytetradecanoyl-CoA + NAD+ <=> 3-Oxotetradecanoyl-CoA + NADH (R04739, EC 1.1.1.35). Catalysed by 3-hydroxyacyl-CoA dehydrogenase: MELLADRAFT_72978.
8. 3-Oxotetradecanoyl-CoA <=> Lauroyl-CoA + Acetyl-CoA. Lauroyl-CoA + Acetyl-CoA <=> CoA + 3-Oxotetradecanoyl-CoA (R03858, EC 2.3.1.16). Catalysed by acetyl-CoA acyltransferase 2: MELLADRAFT_47555; acetyl-CoA acyltransferase 1: MELLADRAFT_117759, MELLADRAFT_47782, MELLADRAFT_67960.
9. Lauroyl-CoA => 2-trans-Dodecenoyl-CoA. Lauroyl-CoA + FAD <=> 2-trans-Dodecenoyl-CoA + FADH2 (R03857, EC 1.3.3.6, 1.3.8.7). Catalysed by acyl-CoA oxidase: MELLADRAFT_46146, MELLADRAFT_46896; acyl-CoA dehydrogenase: MELLADRAFT_42430, MELLADRAFT_45930.
10. 2-trans-Dodecenoyl-CoA <=> (S)-3-Hydroxydodecanoyl-CoA. (S)-3-Hydroxydodecanoyl-CoA <=> 2-trans-Dodecenoyl-CoA + H2O (R04170, EC 4.2.1.17). Catalysed by enoyl-CoA hydratase: MELLADRAFT_34335.
11. (S)-3-Hydroxydodecanoyl-CoA <=> 3-Oxododecanoyl-CoA. (S)-3-Hydroxydodecanoyl-CoA + NAD+ <=> 3-Oxododecanoyl-CoA + NADH + H+ (R04741, EC 1.1.1.35). Catalysed by 3-hydroxyacyl-CoA dehydrogenase: MELLADRAFT_72978.
12. 3-Oxododecanoyl-CoA <=> Decanoyl-CoA + Acetyl-CoA. Decanoyl-CoA + Acetyl-CoA <=> CoA + 3-Oxododecanoyl-CoA (R04742, EC 2.3.1.16). Catalysed by acetyl-CoA acyltransferase 2: MELLADRAFT_47555; acetyl-CoA acyltransferase 1: MELLADRAFT_117759, MELLADRAFT_47782, MELLADRAFT_67960.
13. Decanoyl-CoA => trans-Dec-2-enoyl-CoA. Decanoyl-CoA + FAD <=> trans-Dec-2-enoyl-CoA + FADH2 (R04754, EC 1.3.3.6, 1.3.8.7). Catalysed by acyl-CoA oxidase: MELLADRAFT_46146, MELLADRAFT_46896; acyl-CoA dehydrogenase: MELLADRAFT_42430, MELLADRAFT_45930.
14. trans-Dec-2-enoyl-CoA <=> (S)-Hydroxydecanoyl-CoA. (S)-Hydroxydecanoyl-CoA <=> trans-Dec-2-enoyl-CoA + H2O (R04744, EC 4.2.1.17). Catalysed by enoyl-CoA hydratase: MELLADRAFT_34335.
15. (S)-Hydroxydecanoyl-CoA <=> 3-Oxodecanoyl-CoA. (S)-Hydroxydecanoyl-CoA + NAD+ <=> 3-Oxodecanoyl-CoA + NADH + H+ (R04743, EC 1.1.1.35). Catalysed by 3-hydroxyacyl-CoA dehydrogenase: MELLADRAFT_72978.
16. 3-Oxodecanoyl-CoA <=> Octanoyl-CoA + Acetyl-CoA. Octanoyl-CoA + Acetyl-CoA <=> CoA + 3-Oxodecanoyl-CoA (R03778, EC 2.3.1.16). Catalysed by acetyl-CoA acyltransferase 2: MELLADRAFT_47555; acetyl-CoA acyltransferase 1: MELLADRAFT_117759, MELLADRAFT_47782, MELLADRAFT_67960.
17. Octanoyl-CoA => trans-Oct-2-enoyl-CoA. Octanoyl-CoA + FAD <=> trans-Oct-2-enoyl-CoA + FADH2 (R03777, EC 1.3.3.6, 1.3.8.7). Catalysed by acyl-CoA oxidase: MELLADRAFT_46146, MELLADRAFT_46896; acyl-CoA dehydrogenase: MELLADRAFT_42430, MELLADRAFT_45930.
18. trans-Oct-2-enoyl-CoA <=> (S)-3-Hydroxyoctanoyl-CoA. (S)-3-Hydroxyoctanoyl-CoA <=> trans-Oct-2-enoyl-CoA + H2O (R04746, EC 4.2.1.17). Catalysed by enoyl-CoA hydratase: MELLADRAFT_34335.
19. (S)-3-Hydroxyoctanoyl-CoA <=> 3-Oxooctanoyl-CoA. (S)-3-Hydroxyoctanoyl-CoA + NAD+ <=> 3-Oxooctanoyl-CoA + NADH + H+ (R04745, EC 1.1.1.35). Catalysed by 3-hydroxyacyl-CoA dehydrogenase: MELLADRAFT_72978.
20. 3-Oxooctanoyl-CoA <=> Hexanoyl-CoA + Acetyl-CoA. Hexanoyl-CoA + Acetyl-CoA <=> CoA + 3-Oxooctanoyl-CoA (R04747, EC 2.3.1.16). Catalysed by acetyl-CoA acyltransferase 2: MELLADRAFT_47555; acetyl-CoA acyltransferase 1: MELLADRAFT_117759, MELLADRAFT_47782, MELLADRAFT_67960.
21. Hexanoyl-CoA => trans-Hex-2-enoyl-CoA. Hexanoyl-CoA + FAD <=> trans-Hex-2-enoyl-CoA + FADH2 (R04751, EC 1.3.3.6, 1.3.8.5, 1.3.8.7). Catalysed by acyl-CoA oxidase: MELLADRAFT_46146, MELLADRAFT_46896; acyl-CoA dehydrogenase: MELLADRAFT_42430, MELLADRAFT_45930; short-chain 2-methylacyl-CoA dehydrogenase: MELLADRAFT_49293.
22. trans-Hex-2-enoyl-CoA <=> (S)-Hydroxyhexanoyl-CoA. (S)-Hydroxyhexanoyl-CoA <=> trans-Hex-2-enoyl-CoA + H2O (R04749, EC 4.2.1.17). Catalysed by enoyl-CoA hydratase: MELLADRAFT_34335.
23. (S)-Hydroxyhexanoyl-CoA <=> 3-Oxohexanoyl-CoA. (S)-Hydroxyhexanoyl-CoA + NAD+ <=> 3-Oxohexanoyl-CoA + NADH + H+ (R04748, EC 1.1.1.35). Catalysed by 3-hydroxyacyl-CoA dehydrogenase: MELLADRAFT_72978.
24. 3-Oxohexanoyl-CoA <=> Butanoyl-CoA + Acetyl-CoA. Acetyl-CoA + Butanoyl-CoA <=> CoA + 3-Oxohexanoyl-CoA (R01177, EC 2.3.1.16, 2.3.1.9). Catalysed by acetyl-CoA C-acetyltransferase: MELLADRAFT_37614; acetyl-CoA acyltransferase 2: MELLADRAFT_47555; acetyl-CoA acyltransferase 1: MELLADRAFT_117759, MELLADRAFT_47782, MELLADRAFT_67960.
25. Butanoyl-CoA <=> Crotonoyl-CoA. Butanoyl-CoA + FAD <=> FADH2 + Crotonoyl-CoA (R01175, EC 1.3.3.6, 1.3.8.7). Catalysed by acyl-CoA oxidase: MELLADRAFT_46146, MELLADRAFT_46896; acyl-CoA dehydrogenase: MELLADRAFT_42430, MELLADRAFT_45930; short-chain 2-methylacyl-CoA dehydrogenase: MELLADRAFT_49293.
26. Crotonoyl-CoA <=> (S)-3-Hydroxybutanoyl-CoA. (S)-3-Hydroxybutanoyl-CoA <=> Crotonoyl-CoA + H2O (R03026, EC 4.2.1.17). Catalysed by enoyl-CoA hydratase: MELLADRAFT_34335.
27. (S)-3-Hydroxybutanoyl-CoA <=> Acetoacetyl-CoA. (S)-3-Hydroxybutanoyl-CoA + NAD+ <=> Acetoacetyl-CoA + NADH + H+ (R01975, EC 1.1.1.35). Catalysed by 3-hydroxyacyl-CoA dehydrogenase: MELLADRAFT_72978.
28. Acetoacetyl-CoA <=> Acetyl-CoA. 2 Acetyl-CoA <=> CoA + Acetoacetyl-CoA (R00238, EC 2.3.1.16, 2.3.1.9). Catalysed by acetyl-CoA C-acetyltransferase: MELLADRAFT_37614; acetyl-CoA acyltransferase 2: MELLADRAFT_47555; acetyl-CoA acyltransferase 1: MELLADRAFT_117759, MELLADRAFT_47782, MELLADRAFT_67960.

## Fatty acid elongation in mitochondria (module M00085, complete in this genome)
1. Acyl-CoA + Acetyl-CoA => 3-Oxoacyl-CoA. Acyl-CoA + Acetyl-CoA <=> CoA + 3-Oxoacyl-CoA (R00391, EC 2.3.1.16). Catalysed by acetyl-CoA acyltransferase 2: MELLADRAFT_47555.
2. 3-Oxoacyl-CoA => (3S)-3-Hydroxyacyl-CoA. (3S)-3-Hydroxyacyl-CoA + NAD+ <=> 3-Oxoacyl-CoA + NADH + H+ (R01778, EC 1.1.1.35). Catalysed by 3-hydroxyacyl-CoA dehydrogenase: MELLADRAFT_72978.
3. (3S)-3-Hydroxyacyl-CoA => trans-2,3-Dehydroacyl-CoA. (3S)-3-Hydroxyacyl-CoA <=> trans-2,3-Dehydroacyl-CoA + H2O (R02685, EC 4.2.1.17). Catalysed by enoyl-CoA hydratase: MELLADRAFT_34335.
4. trans-2,3-Dehydroacyl-CoA => Acyl-CoA. Acyl-CoA + NADP+ <=> trans-2,3-Dehydroacyl-CoA + NADPH + H+ (R07162, EC 1.3.1.38). Catalysed by mitochondrial enoyl-[acyl-carrier protein] reductase / trans-2-enoyl-CoA reductase: MELLADRAFT_89254.
5. From the substrate of step 1: Butanoyl-CoA + Acetyl-CoA <=> 3-Oxohexanoyl-CoA. Reaction R01177 (MELLADRAFT_37614, MELLADRAFT_47555, MELLADRAFT_117759, MELLADRAFT_47782, MELLADRAFT_67960), as in step 24 of module M00087.
6. 3-Oxohexanoyl-CoA <=> (S)-Hydroxyhexanoyl-CoA. Reaction R04748 (MELLADRAFT_72978), as in step 23 of module M00087.
7. (S)-Hydroxyhexanoyl-CoA <=> trans-Hex-2-enoyl-CoA. Reaction R04749 (MELLADRAFT_34335), as in step 22 of module M00087.
8. trans-Hex-2-enoyl-CoA => Hexanoyl-CoA. trans-Hex-2-enoyl-CoA + NADPH + H+ <=> Hexanoyl-CoA + NADP+ (R06985, EC 1.3.1.38). Catalysed by mitochondrial enoyl-[acyl-carrier protein] reductase / trans-2-enoyl-CoA reductase: MELLADRAFT_89254.
9. Hexanoyl-CoA + Acetyl-CoA <=> 3-Oxooctanoyl-CoA. Reaction R04747 (MELLADRAFT_47555, MELLADRAFT_117759, MELLADRAFT_47782, MELLADRAFT_67960), as in step 20 of module M00087.
10. 3-Oxooctanoyl-CoA <=> (S)-3-Hydroxyoctanoyl-CoA. Reaction R04745 (MELLADRAFT_72978), as in step 19 of module M00087.
11. (S)-3-Hydroxyoctanoyl-CoA <=> trans-Oct-2-enoyl-CoA. Reaction R04746 (MELLADRAFT_34335), as in step 18 of module M00087.
12. trans-Oct-2-enoyl-CoA => Octanoyl-CoA. Octanoyl-CoA + NADP+ <=> trans-Oct-2-enoyl-CoA + NADPH + H+ (R03776, EC 1.3.1.38). Catalysed by mitochondrial enoyl-[acyl-carrier protein] reductase / trans-2-enoyl-CoA reductase: MELLADRAFT_89254.
13. Octanoyl-CoA + Acetyl-CoA <=> 3-Oxodecanoyl-CoA. Reaction R03778 (MELLADRAFT_47555, MELLADRAFT_117759, MELLADRAFT_47782, MELLADRAFT_67960), as in step 16 of module M00087.
14. 3-Oxodecanoyl-CoA <=> (S)-Hydroxydecanoyl-CoA. Reaction R04743 (MELLADRAFT_72978), as in step 15 of module M00087.
15. (S)-Hydroxydecanoyl-CoA <=> trans-Dec-2-enoyl-CoA. Reaction R04744 (MELLADRAFT_34335), as in step 14 of module M00087.
16. trans-Dec-2-enoyl-CoA => Decanoyl-CoA. Decanoyl-CoA + NADP+ <=> trans-Dec-2-enoyl-CoA + NADPH + H+ (R04753, EC 1.3.1.38). Catalysed by mitochondrial enoyl-[acyl-carrier protein] reductase / trans-2-enoyl-CoA reductase: MELLADRAFT_89254.
17. Decanoyl-CoA + Acetyl-CoA <=> 3-Oxododecanoyl-CoA. Reaction R04742 (MELLADRAFT_47555, MELLADRAFT_117759, MELLADRAFT_47782, MELLADRAFT_67960), as in step 12 of module M00087.
18. 3-Oxododecanoyl-CoA <=> (S)-3-Hydroxydodecanoyl-CoA. Reaction R04741 (MELLADRAFT_72978), as in step 11 of module M00087.
19. (S)-3-Hydroxydodecanoyl-CoA <=> 2-trans-Dodecenoyl-CoA. Reaction R04170 (MELLADRAFT_34335), as in step 10 of module M00087.
20. 2-trans-Dodecenoyl-CoA => Lauroyl-CoA. Lauroyl-CoA + NADP+ <=> 2-trans-Dodecenoyl-CoA + NADPH + H+ (R03856, EC 1.3.1.38). Catalysed by mitochondrial enoyl-[acyl-carrier protein] reductase / trans-2-enoyl-CoA reductase: MELLADRAFT_89254.
21. Lauroyl-CoA + Acetyl-CoA <=> 3-Oxotetradecanoyl-CoA. Reaction R03858 (MELLADRAFT_47555, MELLADRAFT_117759, MELLADRAFT_47782, MELLADRAFT_67960), as in step 8 of module M00087.
22. 3-Oxotetradecanoyl-CoA <=> (S)-3-Hydroxytetradecanoyl-CoA. Reaction R04739 (MELLADRAFT_72978), as in step 7 of module M00087.
23. (S)-3-Hydroxytetradecanoyl-CoA <=> trans-Tetradec-2-enoyl-CoA. Reaction R04740 (MELLADRAFT_34335), as in step 6 of module M00087.
24. trans-Tetradec-2-enoyl-CoA => Tetradecanoyl-CoA. Tetradecanoyl-CoA + NADP+ <=> trans-Tetradec-2-enoyl-CoA + NADPH + H+ (R03989, EC 1.3.1.38). Catalysed by mitochondrial enoyl-[acyl-carrier protein] reductase / trans-2-enoyl-CoA reductase: MELLADRAFT_89254.
25. Tetradecanoyl-CoA + Acetyl-CoA <=> 3-Oxopalmitoyl-CoA. Reaction R03991 (MELLADRAFT_47555, MELLADRAFT_117759, MELLADRAFT_47782, MELLADRAFT_67960), as in step 4 of module M00087.
26. 3-Oxopalmitoyl-CoA <=> (S)-3-Hydroxyhexadecanoyl-CoA. Reaction R04737 (MELLADRAFT_72978), as in step 3 of module M00087.
27. (S)-3-Hydroxyhexadecanoyl-CoA <=> trans-Hexadec-2-enoyl-CoA. Reaction R04738 (MELLADRAFT_34335), as in step 2 of module M00087.
28. trans-Hexadec-2-enoyl-CoA => Palmitoyl-CoA. Palmitoyl-CoA + NADP+ <=> trans-Hexadec-2-enoyl-CoA + NADPH + H+ (R01278, EC 1.3.1.38). Catalysed by mitochondrial enoyl-[acyl-carrier protein] reductase / trans-2-enoyl-CoA reductase: MELLADRAFT_89254.

## Fatty acid biosynthesis, initiation (module M00082, complete in this genome)
1. Acetyl-CoA => Malonyl-CoA. ATP + Acetyl-CoA + HCO3- <=> ADP + Orthophosphate + Malonyl-CoA (R00742, EC 6.4.1.2). Catalysed by acetyl-CoA carboxylase / biotin carboxylase 1: MELLADRAFT_48710.
2. Malonyl-CoA => Malonyl-[acyl-carrier protein]. Malonyl-CoA + Acyl-carrier protein <=> CoA + Malonyl-[acyl-carrier protein] (R01626, EC 2.3.1.86). Catalysed by fatty acid synthase subunit beta, fungi type: MELLADRAFT_115404, MELLADRAFT_79679.
3. From the substrate of step 1: Acetyl-CoA => Acetyl-[acyl-carrier protein]. Acetyl-CoA + Acyl-carrier protein <=> CoA + Acetyl-[acyl-carrier protein] (R01624, EC 2.3.1.86). Catalysed by fatty acid synthase subunit beta, fungi type: MELLADRAFT_115404, MELLADRAFT_79679.
4. Acetyl-[acyl-carrier protein] + Malonyl-[acyl-carrier protein] => Acetoacetyl-[acp]. Reaction R04355 (MELLADRAFT_45383), as in step 1 of module M00083.

## beta-Oxidation, peroxisome, VLCFA (module M00861, partly present)
1. (6Z,9Z,12Z,15Z,18Z,21Z)-Tetracosahexaenoyl-CoA => (2E,6Z,9Z,12Z,15Z,18Z,21Z)-Tetracosaheptaenoyl-CoA. (6Z,9Z,12Z,15Z,18Z,21Z)-Tetracosahexaenoyl-CoA + Oxygen <=> (2E,6Z,9Z,12Z,15Z,18Z,21Z)-Tetracosaheptaenoyl-CoA + Hydrogen peroxide (R07934, EC 1.3.3.6). Catalysed by acyl-CoA oxidase: MELLADRAFT_46146, MELLADRAFT_46896.
2. (2E,6Z,9Z,12Z,15Z,18Z,21Z)-Tetracosaheptaenoyl-CoA => (3R,6Z,9Z,12Z,15Z,18Z,21Z)-3-Hydroxytetracosahexaenoyl-CoA. Reaction R07935. No gene is listed for this step.
3. (3R,6Z,9Z,12Z,15Z,18Z,21Z)-3-Hydroxytetracosahexaenoyl-CoA => (6Z,9Z,12Z,15Z,18Z,21Z)-3-Oxotetracosahexaenoyl-CoA. Reaction R07936. No gene is listed for this step.
4. (6Z,9Z,12Z,15Z,18Z,21Z)-3-Oxotetracosahexaenoyl-CoA => (4Z,7Z,10Z,13Z,16Z,19Z)-Docosahexaenoyl-CoA. (4Z,7Z,10Z,13Z,16Z,19Z)-Docosahexaenoyl-CoA + Acetyl-CoA <=> CoA + (6Z,9Z,12Z,15Z,18Z,21Z)-3-Oxotetracosahexaenoyl-CoA (R07937, EC 2.3.1.16). Catalysed by acetyl-CoA acyltransferase 1: MELLADRAFT_117759, MELLADRAFT_47782, MELLADRAFT_67960.
5. New starting compound: (6Z,9Z,12Z,15Z,18Z)-Tetracosapentaenoyl-CoA => (2E,6Z,9Z,12Z,15Z,18Z)-Tetracosahexaenoyl-CoA. (6Z,9Z,12Z,15Z,18Z)-Tetracosapentaenoyl-CoA + Oxygen <=> (2E,6Z,9Z,12Z,15Z,18Z)-Tetracosahexaenoyl-CoA + Hydrogen peroxide (R07950, EC 1.3.3.6). Catalysed by acyl-CoA oxidase: MELLADRAFT_46146, MELLADRAFT_46896.
6. (2E,6Z,9Z,12Z,15Z,18Z)-Tetracosahexaenoyl-CoA => (3R,6Z,9Z,12Z,15Z,18Z)-3-Hydroxytetracosapentaenoyl-CoA. Reaction R07951. No gene is listed for this step.
7. (3R,6Z,9Z,12Z,15Z,18Z)-3-Hydroxytetracosapentaenoyl-CoA => (6Z,9Z,12Z,15Z,18Z)-3-Oxotetracosapentaenoyl-CoA. Reaction R07952. No gene is listed for this step.
8. (6Z,9Z,12Z,15Z,18Z)-3-Oxotetracosapentaenoyl-CoA => (4Z,7Z,10Z,13Z,16Z)-Docosapentaenoyl-CoA. (4Z,7Z,10Z,13Z,16Z)-Docosapentaenoyl-CoA + Acetyl-CoA <=> CoA + (6Z,9Z,12Z,15Z,18Z)-3-Oxotetracosapentaenoyl-CoA (R07953, EC 2.3.1.16). Catalysed by acetyl-CoA acyltransferase 1: MELLADRAFT_117759, MELLADRAFT_47782, MELLADRAFT_67960.

## Further reactions
* Hexadecanoic acid => Palmitoyl-CoA. ATP + Hexadecanoic acid + CoA <=> AMP + Palmitoyl-CoA + Diphosphate (R01280, EC 6.2.1.3). Catalysed by long-chain-fatty-acid---CoA ligase: MELLADRAFT_102462, MELLADRAFT_103975, MELLADRAFT_116457, MELLADRAFT_76379.
* Hexadecanoyl-[acp] => 3-Oxostearoyl-[acp]. Hexadecanoyl-[acp] + Malonyl-[acyl-carrier protein] <=> 3-Oxostearoyl-[acp] + Acyl-carrier protein + CO2 (R07762, EC 2.3.1.199). Catalysed by fatty acid elongase 3: MELLADRAFT_42723.
* 3-Oxostearoyl-[acp] => (3R)-3-Hydroxyoctadecanoyl-[acyl-carrier protein]. 3-Oxostearoyl-[acp] + NADPH + H+ <=> (3R)-3-Hydroxyoctadecanoyl-[acyl-carrier protein] + NADP+ (R07763, EC 1.1.1.100). Catalysed by 3-oxoacyl-[acyl-carrier protein] reductase: MELLADRAFT_52674.
* Hexadecanoyl-[acp] => Palmitoyl-CoA. Hexadecanoyl-[acp] + CoA <=> Palmitoyl-CoA + Acyl-carrier protein (R10700, EC 2.3.1.86). Catalysed by fatty acid synthase subunit beta, fungi type: MELLADRAFT_115404, MELLADRAFT_79679.
* Palmitoyl-CoA => Hexadecanoic acid. Palmitoyl-CoA + H2O <=> CoA + Hexadecanoic acid (R01274, EC 3.1.2.22). Catalysed by palmitoyl-protein thioesterase: MELLADRAFT_47019.
* Palmitoyl-CoA => 3-Oxostearoyl-CoA. Malonyl-CoA + Palmitoyl-CoA <=> 3-Oxostearoyl-CoA + CoA + CO2 (R07758, EC 2.3.1.199). Catalysed by fatty acid elongase 3: MELLADRAFT_42723.
* 3-Oxostearoyl-CoA => 3-Hydroxyoctadecanoyl-CoA. 3-Oxostearoyl-CoA + NADPH + H+ <=> 3-Hydroxyoctadecanoyl-CoA + NADP+ (R07759, EC 1.1.1.330). Catalysed by 17beta-estradiol 17-dehydrogenase / very-long-chain 3-oxoacyl-CoA reductase: MELLADRAFT_46292.
* 3-Hydroxyoctadecanoyl-CoA => (2E)-Octadecenoyl-CoA. 3-Hydroxyoctadecanoyl-CoA <=> (2E)-Octadecenoyl-CoA + H2O (R07760, EC 4.2.1.134). Catalysed by very-long-chain (3R)-3-hydroxyacyl-CoA dehydratase: MELLADRAFT_38757.
* (2E)-Octadecenoyl-CoA => Stearoyl-CoA. (2E)-Octadecenoyl-CoA + NADPH + H+ <=> Stearoyl-CoA + NADP+ (R07761, EC 1.3.1.93). Catalysed by very-long-chain enoyl-CoA reductase: MELLADRAFT_87292.
* Links Stearoyl-CoA and Oleoyl-CoA. Stearoyl-CoA + 2 Ferrocytochrome b5 + Oxygen + 2 H+ <=> Oleoyl-CoA + 2 Ferricytochrome b5 + 2 H2O (R02222, EC 1.14.19.1). Catalysed by stearoyl-CoA desaturase (Delta-9 desaturase): MELLADRAFT_45837, MELLADRAFT_90937.
* Links Oleoyl-CoA and Linoleoyl-CoA. Oleoyl-CoA + 2 Ferrocytochrome b5 + Oxygen + 2 H+ <=> Linoleoyl-CoA + 2 Ferricytochrome b5 + 2 H2O (R11043, EC 1.14.19.6). Catalysed by omega-6 fatty acid desaturase / acyl-lipid omega-6 desaturase (Delta-12 desaturase): MELLADRAFT_70376, MELLADRAFT_75337.

## Modules complete in this genome
* beta-Oxidation, acyl-CoA synthesis (M00086)
* Fatty acid elongation in endoplasmic reticulum (M00415)
* Fatty acid biosynthesis, initiation (M00082)
* Fatty acid biosynthesis, elongation (M00083)
* Fatty acid elongation in mitochondria (M00085)
* beta-Oxidation (M00087)
